model_glucose_galactose (bioasp/seed2lp): Glutamate metabolism
Organism: Escherichia coli str. K-12 substr. MG1655
6 reactions and 11 genes.
The model file names no subsystems; reactions are grouped by the subsystem or pathway that their identifiers have in BiGG, VMH, KEGG or MetaCyc, so a group may be only a fragment of its pathway.

1. Glutaminase (GLUNpp), EC 6.3.5.2, 4.3.3.6, 6.3.5.5, 1.4.7.1, 6.3.5.4, 3.5.1.2, 6.3.4.2, 1.4.1.13, 3.5.1.38
   L-Glutamine + H2O → L-Glutamate + Ammonium  (periplasm)
   Genes: ansB

2. Glutamine synthetase (GLNS), EC 6.3.1.2
   ATP + L-Glutamate + Ammonium → ADP + L-Glutamine + H+ + Phosphate  (cytosol)
   Genes: glnA or puuA

3. Glutaminase (GLUN), EC 6.3.5.2, 4.3.3.6, 6.3.5.5, 1.4.7.1, 6.3.5.4, 3.5.1.2, 6.3.4.2, 1.4.1.13, 3.5.1.38
   L-Glutamine + H2O → L-Glutamate + Ammonium  (cytosol)
   Genes: pabB or glsA or glsB

4. Glutamate Decarboxylase (GLUDC), EC 4.1.1.15
   L-Glutamate + H+ → 4-Aminobutanoate + CO2  (cytosol)
   Genes: gadA or gadB

5. Glutamate dehydrogenase (NADP) (GLUDy), EC 1.4.1.13, 1.4.1.3, 1.4.1.4
   L-Glutamate + H2O + NADP+ ⇌ 2-Oxoglutarate + H+ + NADPH + Ammonium  (cytosol)
   Genes: gdhA

6. Glutamate synthase (NADPH) (GLUSy), EC 1.4.1.13
   2-Oxoglutarate + L-Glutamine + H+ + NADPH → 2 L-Glutamate + NADP+  (cytosol)
   Genes: gltB and gltD

Genes: glnA, puuA, gadA, gadB, gdhA, pabB, glsA, glsB, ansB, gltB, gltD